One subsystem of 208480.4 (emmamglass/ProbioticsAndWomensHealth), a genome-scale metabolic model of Bowdeniella nasicola: 32 reactions and 12 genes.
The model file names no subsystems; reactions are grouped by the subsystem or pathway that their identifiers have in BiGG, VMH, KEGG or MetaCyc, so a group may be only a fragment of its pathway.
The model names genes by KEGG entries, such as ach:Achl_3307. These are probably homologs, not this organism's own genes.

- R-3-hydroxypalmitoyl-acyl-carrierprotein- + NADP + 2 H+ <=> 3-oxohexadecanoyl-acp + NADPH in the cytosol. (3R)-3-Hydroxypalmitoyl-[acyl-carrier-protein]:NADP+ oxidoreductase (EC 1.1.1.100, 2.3.1.85, 2.3.1.86), encoded by ach:Achl_3307 or lse:F1C12_02755.
- Myristoyl-ACP + Malonyl-acyl-carrierprotein- <=> CO2 + 3-oxohexadecanoyl-acp + ACP in the cytosol. 3-oxoacyl-[acyl-carrier-protein] synthase (EC 2.3.1.179, 2.3.1.180, 2.3.1.41), encoded by psei:GCE65_08360.
- Butyryl-ACP + Malonyl-acyl-carrierprotein- <=> CO2 + 3-Oxohexanoyl-[acp] + ACP in the cytosol. 3-oxo-hexanoyl-[acyl-carrier protein] synthase (EC 2.3.1.179, 2.3.1.180, 2.3.1.41), encoded by psei:GCE65_08360.
- D-3-Hydroxyhexanoyl-[acp] + NADP <=> 3-Oxohexanoyl-[acp] + NADPH in the cytosol. 3-Hydroxyhexanoyl-[Acyl-Carrier Protein] Reductase (EC 1.1.1.100, 2.3.1.85, 2.3.1.86), encoded by ach:Achl_3307 or lse:F1C12_02755.
- Octanoyl-ACP + Malonyl-acyl-carrierprotein- <=> CO2 + 3-oxodecanoyl-acp + ACP in the cytosol. 3-oxo-decanoyl-[acyl-carrier protein] synthase (EC 2.3.1.179, 2.3.1.180, 2.3.1.41), encoded by psei:GCE65_08360.
- (R)-3-Hydroxydecanoyl-[acyl-carrier protein] + NADP <=> 3-oxodecanoyl-acp + NADPH + H+ in the cytosol. (3R)-3-Hydroxydecanoyl-[acyl-carrier-protein]:NADP+ oxidoreductase (EC 1.1.1.100, 2.3.1.85, 2.3.1.86), encoded by ach:Achl_3307 or lse:F1C12_02755.
- Dodecanoyl-ACP + Malonyl-acyl-carrierprotein- <=> CO2 + 3-oxotetradecanoyl-acp + ACP in the cytosol. Beta-Ketoacyl-Acp Synthetase (EC 2.3.1.179, 2.3.1.180, 2.3.1.41), encoded by psei:GCE65_08360.
- HMA + NADP <=> 3-oxotetradecanoyl-acp + NADPH in the cytosol. 3-Oxo-Meristoyl-[Acyl-Carrier Protein] Reductase (EC 1.1.1.100, 2.3.1.85, 2.3.1.86), encoded by ach:Achl_3307 or lse:F1C12_02755.
- Hexanoyl-ACP + H+ + Malonyl-acyl-carrierprotein- <=> CO2 + 3-oxooctanoyl-acp + ACP in the cytosol. 3-oxo-octanoyl-[acyl-carrier protein] synthase (EC 2.3.1.179, 2.3.1.180, 2.3.1.41), encoded by psei:GCE65_08360.
- (R)-3-Hydroxyoctanoyl-[acyl-carrier protein] + NADP <=> 3-oxooctanoyl-acp + NADPH + H+ in the cytosol. (3R)-3-Hydroxyoctanoyl-[acyl-carrier-protein]:NADP+ oxidoreductase (EC 1.1.1.100, 2.3.1.85, 2.3.1.86), encoded by ach:Achl_3307 or lse:F1C12_02755.
- Acetyl-ACP + Malonyl-acyl-carrierprotein- <=> CO2 + Acetoacetyl-ACP + ACP in the cytosol. Acetoacetyl-[Acyl-Carrier Protein] Synthase (EC 2.3.1.179, 2.3.1.180, 2.3.1.41), encoded by psei:GCE65_08360.
- (R)-3-Hydroxybutanoyl-[acyl-carrier protein] + NADP <=> Acetoacetyl-ACP + NADPH in the cytosol. (3R)-3-Hydroxybutanoyl-[acyl-carrier protein]:NADP+ oxidoreductase (EC 1.1.1.100, 2.3.1.85, 2.3.1.86), encoded by ach:Achl_3307 or lse:F1C12_02755.
- Decanoyl-ACP + Malonyl-acyl-carrierprotein- <=> CO2 + 3-oxododecanoyl-acp + ACP in the cytosol. 3-oxo-dodecanoyl-[acyl-carrier protein] synthase (EC 2.3.1.179, 2.3.1.180, 2.3.1.41), encoded by psei:GCE65_08360.
- D-3-Hydroxydodecanoyl-[acp] + NADP <=> 3-oxododecanoyl-acp + NADPH in the cytosol. 3-Oxo-Dodecanoyl-[Acyl-Carrier Protein] Reductase (EC 1.1.1.100, 2.3.1.85, 2.3.1.86), encoded by ach:Achl_3307 or lse:F1C12_02755.
- hexadecanoyl-acp + H+ + Malonyl-acyl-carrierprotein- <=> 3-Oxostearoyl-[acp] + CO2 + ACP in the cytosol. 3-Oxoacyl-[Acyl-Carrier-Protein] Synthase Homolog (EC 2.3.1.-, 2.3.1.179, 2.3.1.41), encoded by psei:GCE65_08360.
- H+ + Malonyl-CoA + ACP <=> CoA + Malonyl-acyl-carrierprotein- in the cytosol. FabD (EC 2.3.1.39, 2.3.1.85, 2.3.1.86), encoded by gez:FE251_05925.
- Palmitate + ATP + CoA => Palmitoyl-CoA + PPi + AMP + H+ in the cytosol. Acyl-Coenzyme A Ligase (EC 6.2.1.3), encoded by bcv:Bcav_1901 or ard:AXF14_08435 or cgl:NCgl0279 or gez:FE251_02455 or tcu:Tcur_2088.
- ATP + Acetyl-CoA + H2CO3 => Malonyl-CoA + ADP + Phosphate + H+ in the cytosol. ACCOACr (EC 6.4.1.2), encoded by psni:NIBR502771_00100 or xce:Xcel_1012.
- NAD + Myristoyl-ACP <=> (2E)-Tetradecenoyl-[acp] + NADH + 2 H+ in the cytosol. C-acyltransferase(decarboxylating, oxoacyl- and enoyl-reducing) (EC 1.3.1.9, 2.3.1.86), encoded by caba:SBC2_30110.
- NADP + Myristoyl-ACP <=> NADPH + 2 H+ + (2E)-Tetradecenoyl-[acp] in the cytosol. C-acyltransferase(decarboxylating, oxoacyl- and enoyl-reducing and (EC 1.3.1.10, 2.3.1.85), encoded by caba:SBC2_30110.
- (2E)-Hexadecenoyl-[acp] + NADPH + H+ <=> NADP + hexadecanoyl-acp in the cytosol. Hexadecanoyl-[Acyl-Carrier Protein:Malonyl-Coa (EC 1.3.1.10, 2.3.1.85), encoded by caba:SBC2_30110.
- NAD + hexadecanoyl-acp <=> NADH + H+ + (2E)-Hexadecenoyl-[acp] in the cytosol. 2enoyl-acp reductase (c16:0) (EC 1.3.1.9, 2.3.1.86), encoded by caba:SBC2_30110.
- (2E)-Octenoyl-[acp] + NADPH + H+ <=> NADP + Octanoyl-ACP in the cytosol. Enoyl-[Acyl-Carrier-Protein] Reductase (Nadph) (N-C8:0) (EC 1.3.1.10, 1.3.1.39, 2.3.1.85), encoded by caba:SBC2_30110.
- NAD + Octanoyl-ACP <=> NADH + H+ + (2E)-Octenoyl-[acp] in the cytosol. Trans Oct-2-Enoyl-[Acp] Reductase (EC 1.3.1.9, 2.3.1.86), encoded by caba:SBC2_30110.
- NAD + Butyryl-ACP <=> But-2-enoyl-[acyl-carrier protein] + NADH + 2 H+ in the cytosol. 2enoyl-acp reductase (c4:0) (EC 1.3.1.9, 2.3.1.86), encoded by caba:SBC2_30110.
- NADPH + 2 H+ + But-2-enoyl-[acyl-carrier protein] <=> NADP + Butyryl-ACP in the cytosol. Enoyl-[Acyl-Carrier-Protein] Reductase (Nadph) (N-C4:0) (EC 1.3.1.10), encoded by caba:SBC2_30110.
- NAD + Dodecanoyl-ACP <=> (2E)-Dodecenoyl-[acp] + NADH + 2 H+ in the cytosol. Trans Dodec-2-Enoyl-[Acp] Reductase (EC 1.3.1.9, 2.3.1.86), encoded by caba:SBC2_30110.
- NADPH + 2 H+ + (2E)-Dodecenoyl-[acp] <=> NADP + Dodecanoyl-ACP in the cytosol. Enoyl-[Acyl-Carrier-Protein] Reductase (Nadph) (N-C12:0) (EC 1.3.1.10, 1.3.1.39, 2.3.1.85), encoded by caba:SBC2_30110.
- NAD + Decanoyl-ACP <=> (2E)-Decenoyl-[acp] + NADH + 2 H+ in the cytosol. 2enoyl-acp reductase (c10:0) (EC 1.3.1.9, 2.3.1.86), encoded by caba:SBC2_30110.
- NADPH + 2 H+ + (2E)-Decenoyl-[acp] <=> NADP + Decanoyl-ACP in the cytosol. Enoyl-[Acyl-Carrier-Protein] Reductase (Nadph) (N-C10:0) (EC 1.3.1.10, 2.3.1.85), encoded by caba:SBC2_30110.
- (2E)-Hexenoyl-[acp] + NADPH + H+ <=> NADP + Hexanoyl-ACP in the cytosol. Enoyl-[Acyl-Carrier-Protein] Reductase (Nadph) (N-C6:0) (EC 1.3.1.10, 1.3.1.39, 2.3.1.85), encoded by caba:SBC2_30110.
- NAD + Hexanoyl-ACP <=> NADH + H+ + (2E)-Hexenoyl-[acp] in the cytosol. Trans Hex-2-Enoyl-[Acp]-Reductase (EC 1.3.1.9, 2.3.1.86), encoded by caba:SBC2_30110.

Subsystem: Fatty acid biosynthesis